# Cardiolipin Biosynthesis CL(8:0/17:0/24:0/24:0) (SMP0664601)

Organism: Rattus norvegicus
Category: Metabolite Pathway / Metabolic
Propagated by homology from SMP0224091

## Summary
Cardiolipin (CL) is an important component of the inner mitochondrial membrane where it constitutes about 20% of the total lipid composition. It is essential for the optimal function of numerous enzymes that are involved in mitochondrial energy metabolism (Wikipedia). Cardiolipin biosynthesis occurs mainly in the mitochondria, but there also exists an alternative synthesis route for CDP-diacylglycerol that takes place in the endoplasmic reticulum. This second route may supplement this pathway. All membrane-localized enzymes are coloured dark green in the image. First, dihydroxyacetone phosphate (or glycerone phosphate) from glycolysis is used by the cytosolic enzyme glycerol-3-phosphate dehydrogenase [NAD(+)] to synthesize sn-glycerol 3-phosphate. Second, the mitochondrial outer membrane enzyme glycerol-3-phosphate acyltransferase esterifies an acyl-group to the sn-1 position of sn-glycerol 3-phosphate to form 1-acyl-sn-glycerol 3-phosphate (lysophosphatidic acid or LPA). Third, the enzyme 1-acyl-sn-glycerol-3-phosphate acyltransferase converts LPA into phosphatidic acid (PA or 1,2-diacyl-sn-glycerol 3-phosphate) by esterifying an acyl-group to the sn-2 position of the glycerol backbone. PA is then transferred to the inner mitochondrial membrane to continue cardiolipin synthesis. Fourth, magnesium-dependent phosphatidate cytidylyltransferase catalyzes the conversion of PA into CDP-diacylglycerol. Fifth, CDP-diacylglycerol--glycerol-3-phosphate 3-phosphatidyltransferase synthesizes phosphatidylglycerophosphate (PGP). Sixth, phosphatidylglycerophosphatase and protein-tyrosine phosphatase dephosphorylates PGP to form phosphatidylglycerol (PG). Last, cardiolipin synthase catalyzes the synthesis of cardiolipin by transferring a phosphatidyl group from a second CDP-diacylglycerol to PG. It requires a divalent metal cation cofactor.

## References
PMID 15057822, PMID 22673903, PMID 15489334, PMID 15632090